Phospholipid Biosynthesis CL(18:1(9Z)/15:0cyclo/15:0cyclo/19:0cycw8) (PW755763)

Organism: Escherichia coli
Category: Metabolic

Description:
Phospholipids are membrane components in E. coli. The major phospholipids of E. coli are phosphatidylethanolamine, phosphatidylglycerol and cardiolipin. All phospholipids contain sn-glycerol-3-phosphate esterified with fatty acids at the sn-1 and sn-2 positions. The reaction starts from a glycerone phosphate (dihydroxyacetone phosphate) produced in glycolysis. The glycerone phosphate is transformed to a sn-glycerol 3-phosphate (glycerol 3 phosphate) by NADPH driven glycerol-3-phosphate dehydrogenase. Sn-glycerol 3-phosphate is transformed to a 1-acyl-sn-glycerol 3-phosphate(1-oleyl-2-lyso-phosphatidate , 1-palmitoylglycerol 3-phosphate , 1-stearoyl-sn-glycerol 3-phosphate). This can be achieve by a sn-glycerol-3-phosphate 1-0-acyltransferase that interacts either with a long-chain acyl-CoA or with an acyl-[acp]. The 1-acyl-sn-glycerol 3-phosphate is transformed into a 1,2-diacyl-sn-glycerol 3-phosphate through a 1-acylglycerol-3-phosphate O-acyltransferase. This compound is then converted into a CPD-diacylglycerol through a CTP (phosphatidate cytididyltransferase. CPD-diacylglycerol can be transformed either to a L-1-phosphatidylserine or a L-1-phosphatidylglycerol-phosphate through a phosphatidylserine synthase or a phosphatidylglycerophosphate synthase respectively. The L-1-phosphatidylserine transforms into L-1-phosphatidylethanolamine through a phosphatidylserine decarboxylase, o the other hand L-1-phosphatidylglycerol-phosphate gets transformed into a L-1-phosphatidyl-glycerol through a phosphatidylglycerophosphatase. These 2 products combines produce a cardiolipin and a ethanolamine. The L-1 phosphatidyl-glycerol can also interact with cardiolipin synthase resulting in a glycerol and a cardiolipin.

References:
PMID 26443744